2702.170 (emmamglass/Gardnerella_Pangenome): genome-scale metabolic model of Gardnerella vaginalis
File 2702.170.sbml in the GitHub repository emmamglass/Gardnerella_Pangenome.

The model has 757 reactions, 845 metabolites and 465 genes. Metabolites by compartment: cytosol 800, extracellular 45.
The model file names no subsystems; reactions are grouped by the subsystem or pathway that their identifiers have in BiGG, VMH, KEGG or MetaCyc, so a group may be only a fragment of its pathway.

Subsystems (reactions, genes):
- Reactions with no subsystem: 93, 64
- Purine metabolism: 67, 73
- Exchange and demand reactions: 46, 0
- Transport: 41, 0
- Pyrimidine metabolism: 38, 54
- Fatty acid biosynthesis: 37, 5
- Aminoacyl-tRNA biosynthesis: 20, 23
- Metabolism of xenobiotics by cytochrome P450: 20, 2
- Glycolysis / Gluconeogenesis: 19, 25
- Arginine and proline metabolism: 15, 12
- Cysteine and methionine metabolism: 15, 16
- Pentose phosphate pathway: 14, 20
- Starch and sucrose metabolism: 14, 15
- One carbon pool by folate: 14, 9
- Amino sugar and nucleotide sugar metabolism: 14, 13
- Porphyrin and chlorophyll metabolism: 13, 14
- Phenylalanine, tyrosine and tryptophan biosynthesis: 13, 14
- Nicotinate and nicotinamide metabolism: 12, 14
- Glycine, serine and threonine metabolism: 12, 13
- Folate biosynthesis: 11, 4
- Alanine, aspartate and glutamate metabolism: 10, 12
- Terpenoid backbone biosynthesis: 10, 8
- Peptidoglycan biosynthesis: 8, 12
- Glycerophospholipid metabolism: 8, 6
- Pantothenate and CoA biosynthesis: 8, 6
- Ubiquinone and other terpenoid-quinone biosynthesis: 7, 4
- Fructose and mannose metabolism: 7, 7
- Drug metabolism - other enzymes: 6, 5
- Phenylalanine metabolism: 6, 9
- Selenocompound metabolism: 6, 15
- Streptomycin biosynthesis: 6, 8
- Thiamine metabolism: 6, 4
- Galactose metabolism: 6, 9
- Tyrosine metabolism: 5, 5
- Propanoate metabolism: 5, 6
- Glycerolipid metabolism: 5, 8
- Riboflavin metabolism: 5, 4
- Vitamin B6 metabolism: 5, 4
- Butanoate metabolism: 4, 3
- Pyruvate metabolism: 4, 4
- Glyoxylate and dicarboxylate metabolism: 4, 5
- Valine, leucine and isoleucine degradation: 4, 3
- Drug metabolism - cytochrome P450: 4, 2
- Limonene and pinene degradation: 4, 1
- Sphingolipid metabolism: 3, 5
- Tryptophan metabolism: 3, 3
- Aminobenzoate degradation: 3, 3
- Nitrogen metabolism: 3, 6
- Lysine biosynthesis: 3, 5
- D-Glutamine and D-glutamate metabolism: 3, 5
- Carbon fixation in photosynthetic organisms: 3, 4
- Valine, leucine and isoleucine biosynthesis: 3, 3
- Inositol phosphate metabolism: 3, 1
- Chloroalkane and chloroalkene degradation: 2, 4
- Naphthalene degradation: 2, 2
- Fatty Acid Degradation: 2, 3
- D-Alanine metabolism: 2, 3
- Glutathione metabolism: 2, 1
- Pentose and glucuronate interconversions: 2, 3
- Citrate cycle (TCA cycle): 2, 3
- Biotin metabolism: 2, 2
- Methane metabolism: 2, 2
- Taurine and hypotaurine metabolism: 2, 2
- Cyanoamino acid metabolism: 2, 1
- yersiniabactin biosynthesis: 2, 0
- Steroid hormone biosynthesis: 1, 1
- molybdenum cofactor biosynthesis: 1, 2
- Styrene degradation: 1, 2
- Synthesis and degradation of ketone bodies: 1, 1
- N-Glycan biosynthesis: 1, 1
- Histidine metabolism: 1, 1
- Fatty acid elongation: 1, 1
- Sulfur metabolism: 1, 1
- enterobacterial common antigen biosynthesis: 1, 1
- Nitrotoluene degradation: 1, 1
- Butirosin and neomycin biosynthesis: 1, 1
- Biosynthesis of ansamycins: 1, 2
- Zeatin biosynthesis: 1, 1
- Chlorocyclohexane and chlorobenzene degradation: 1, 1
- Glycosphingolipid biosynthesis - ganglio series: 1, 3
- superpathway of seleno-compound metabolism: 1, 2
- cyanate degradation: 1, 1
- Ascorbate and aldarate metabolism: 1, 1
- S-methyl-5'-thioadenosine degradation III: 1, 1
- Retinol metabolism: 1, 1
- Caprolactam degradation: 1, 1
- Phenylpropanoid biosynthesis: 1, 1
- lactose degradation II: 1, 1
- lovastatin biosynthesis: 1, 0
- indolmycin biosynthesis: 1, 0
- superpathway of indole-3-acetate conjugate biosynthesis: 1, 0
- assimilatory sulfate reduction II: 1, 0
- superpathway of coenzyme A biosynthesis III (mammals): 1, 0
- hydrogen sulfide biosynthesis II (mammalian): 1, 0
- oleate biosynthesis III (cyanobacteria): 1, 0
- superpathway of chorismate metabolism: 1, 0
- Steroid biosynthesis: 1, 0
- hydrogen production I: 1, 0
- nitrogen fixation I (ferredoxin): 1, 0
- 1,3-propanediol biosynthesis (engineered): 1, 0

Biomass reaction Biomass Reaction: 0.4 Protein biosynthesis + 0.15 RNA transcription + 0.05 DNA replication + 0.05 Lipid + 0.2 Cofactor Pool + 20 H2O + 20 ATP => Biomass + 20 ADP + 20 Phosphate